One subsystem of KBase model GCF_000259255.1, a genome-scale metabolic model of Helicobacter cetorum MIT 00-7128: 28 reactions and 8 genes.
The model file names no subsystems; reactions are grouped by the subsystem or pathway that their identifiers have in BiGG, VMH, KEGG or MetaCyc, so a group may be only a fragment of its pathway.

1. biotin-carboxyl-carrier-protein:carbon-dioxide ligase (ADP-forming), EC 6.3.4.14
   ATP + H2CO3 + Holo-[carboxylase] ⇌ ADP + Phosphate + H+ + Carboxybiotin-carboxyl-carrier protein  (cytosol)
   Genes: HCW_RS04915 and HCW_RS04910

2. Dodecanoyl-[acyl-carrier protein]:malonyl-CoA C-acyltransferase(decarboxylating, oxoacyl- and enoyl-reducing), EC 1.3.1.9, 2.3.1.86
   NADH + 2 H+ + (2E)-Dodecenoyl-[acp] → NAD + Dodecanoyl-ACP  (cytosol)
   Genes: HCW_RS03020

3. dodecanoyl-[acyl-carrier-protein]:malonyl-[acyl-carrier-protein] C-acyltransferase (decarboxylating), EC 2.3.1.179, 2.3.1.180, 2.3.1.41
   Dodecanoyl-ACP + Malonyl-acyl-carrierprotein- → CO2 + 3-oxotetradecanoyl-acp + ACP  (cytosol)
   Genes: HCW_RS03055 and HCW_RS06335

4. (3R)-3-Hydroxytetradecanoyl-[acyl-carrier-protein]:NADP+ oxidoreductase, EC 1.1.1.100, 2.3.1.85, 2.3.1.86
   NADP + HMA ⇌ NADPH + 3-oxotetradecanoyl-acp  (cytosol)
   Genes: HCW_RS03730 and HCW_RS06325

5. [Acyl-carrier-protein] acetyltransferase
   CoA + H+ + hexadecanoyl-acp ⇌ Palmitoyl-CoA + ACP  (cytosol)
   Genes: HCW_RS02345

6. Malonyl-CoA:[acyl-carrier-protein] S-malonyltransferase, EC 2.3.1.39, 2.3.1.85, 2.3.1.86
   H+ + Malonyl-CoA + ACP ⇌ CoA + Malonyl-acyl-carrierprotein-  (cytosol)
   Genes: HCW_RS02345

7. butyryl-[acyl-carrier protein]:malonyl-[acyl-carrier-protein] C-acyltransferase (decarboxylating), EC 2.3.1.179, 2.3.1.180, 2.3.1.41
   Butyryl-ACP + Malonyl-acyl-carrierprotein- → CO2 + 3-Oxohexanoyl-[acp] + ACP  (cytosol)
   Genes: HCW_RS06335 and HCW_RS03055

8. (3R)-3-Hydroxyhexanoyl-[acyl-carrier-protein]:NADP+ oxidoreductase, EC 1.1.1.100, 2.3.1.85, 2.3.1.86
   NADP + D-3-Hydroxyhexanoyl-[acp] ⇌ NADPH + 3-Oxohexanoyl-[acp]  (cytosol)
   Genes: HCW_RS03730 and HCW_RS06325

9. acetyl-CoA:[acyl-carrier-protein] S-acetyltransferase, EC 2.3.1.179, 2.3.1.180, 2.3.1.38
   Acetyl-CoA + ACP ⇌ CoA + Acetyl-ACP  (cytosol)
   Genes: HCW_RS06335 and HCW_RS03055

10. Acyl-[acyl-carrier-protein]:malonyl-[acyl-carrier-protein] C-acyltransferase (decarboxylating), EC 2.3.1.179, 2.3.1.180, 2.3.1.41
   Malonyl-acyl-carrierprotein- + Acetyl-ACP → CO2 + Acetoacetyl-ACP + ACP  (cytosol)
   Genes: HCW_RS03055 and HCW_RS06335

11. (3R)-3-Hydroxybutanoyl-[acyl-carrier protein]:NADP+ oxidoreductase, EC 1.1.1.100, 2.3.1.85, 2.3.1.86
   NADP + (R)-3-Hydroxybutanoyl-[acyl-carrier protein] ⇌ NADPH + Acetoacetyl-ACP  (cytosol)
   Genes: HCW_RS03730 and HCW_RS06325

12. fatty-acyl-ACP synthase (n-C14:0ACP), mitochondrial
   H2O + 2 NADP + CO2 + Myristoyl-ACP + ACP → 2 NADPH + 2 H+ + Dodecanoyl-ACP + Malonyl-acyl-carrierprotein-  (cytosol)

13. hexanoyl-[acyl-carrier protein]:malonyl-[acyl-carrier-protein] C-acyltransferase (decarboxylating), EC 2.3.1.179, 2.3.1.180, 2.3.1.41
   H+ + Hexanoyl-ACP + Malonyl-acyl-carrierprotein- → CO2 + 3-oxooctanoyl-acp + ACP  (cytosol)
   Genes: HCW_RS06335 and HCW_RS03055

14. (3R)-3-Hydroxyoctanoyl-[acyl-carrier-protein]:NADP+ oxidoreductase, EC 1.1.1.100, 2.3.1.85, 2.3.1.86
   NADP + (R)-3-Hydroxyoctanoyl-[acyl-carrier protein] ⇌ NADPH + H+ + 3-oxooctanoyl-acp  (cytosol)
   Genes: HCW_RS03730 and HCW_RS06325

15. fatty-acyl-ACP synthase (n-C16:1ACP), mitochondrial
   3 H2O + 3 NADP + CO2 + ACP + Hexadecenoyl-ACP → 3 NADPH + O2 + 2 H+ + Myristoyl-ACP + Malonyl-acyl-carrierprotein-  (cytosol)

16. Tetradecanoyl-[acyl-carrier protein]:malonyl-[acyl-carrier-protein] C-acyltransferase (decarboxylating), EC 2.3.1.179, 2.3.1.180, 2.3.1.41
   Myristoyl-ACP + Malonyl-acyl-carrierprotein- → CO2 + 3-oxohexadecanoyl-acp + ACP  (cytosol)
   Genes: HCW_RS03055 and HCW_RS06335

17. (3R)-3-Hydroxypalmitoyl-[acyl-carrier-protein]:NADP+ oxidoreductase, EC 1.1.1.100, 2.3.1.85, 2.3.1.86
   NADP + R-3-hydroxypalmitoyl-acyl-carrierprotein- ⇌ NADPH + 3-oxohexadecanoyl-acp  (cytosol)
   Genes: HCW_RS03730 and HCW_RS06325

18. Decanoyl-[acyl-carrier protein]:malonyl-[acyl-carrier-protein] C-acyltransferase (decarboxylating), EC 2.3.1.179, 2.3.1.180, 2.3.1.41
   Decanoyl-ACP + Malonyl-acyl-carrierprotein- → CO2 + 3-oxododecanoyl-acp + ACP  (cytosol)
   Genes: HCW_RS03055 and HCW_RS06335

19. (3R)-3-Hydroxydodecanoyl-[acyl-carrier-protein]:NADP+ oxidoreductase, EC 1.1.1.100, 2.3.1.85, 2.3.1.86
   NADP + D-3-Hydroxydodecanoyl-[acp] ⇌ NADPH + 3-oxododecanoyl-acp  (cytosol)
   Genes: HCW_RS03730 and HCW_RS06325

20. Octanoyl-[acyl-carrier protein]:malonyl-[acyl-carrier-protein] C-acyltransferase (decarboxylating), EC 2.3.1.179, 2.3.1.180, 2.3.1.41
   Octanoyl-ACP + Malonyl-acyl-carrierprotein- → CO2 + 3-oxodecanoyl-acp + ACP  (cytosol)
   Genes: HCW_RS03055 and HCW_RS06335

21. (3R)-3-Hydroxydecanoyl-[acyl-carrier-protein]:NADP+ oxidoreductase, EC 1.1.1.100, 2.3.1.85, 2.3.1.86
   NADP + (R)-3-Hydroxydecanoyl-[acyl-carrier protein] ⇌ NADPH + H+ + 3-oxodecanoyl-acp  (cytosol)
   Genes: HCW_RS03730 and HCW_RS06325

22. Decanoyl-[acyl-carrier protein]:malonyl-CoA C-acyltransferase(decarboxylating, oxoacyl- and enoyl-reducing), EC 1.3.1.9, 2.3.1.86
   NADH + 2 H+ + (2E)-Decenoyl-[acp] → NAD + Decanoyl-ACP  (cytosol)
   Genes: HCW_RS03020

23. Butyryl-[acyl-carrier protein]:malonyl-CoA C-acyltransferase(decarboxylating, oxoacyl- and enoyl-reducing), EC 1.3.1.9, 2.3.1.86
   NADH + 2 H+ + But-2-enoyl-[acyl-carrier protein] → NAD + Butyryl-ACP  (cytosol)
   Genes: HCW_RS03020

24. rxn07579, EC 1.3.1.-, 1.3.1.9
   NADH + H+ + (2E)-Octadecenoyl-[acp] ⇌ NAD + Stearoyl-[acyl-carrier protein]  (cytosol)
   Genes: HCW_RS03020

25. Octanoyl-[acyl-carrier protein]:malonyl-CoA C-acyltransferase(decarboxylating, oxoacyl- and enoyl-reducing), EC 1.3.1.9, 2.3.1.86
   NADH + H+ + (2E)-Octenoyl-[acp] → NAD + Octanoyl-ACP  (cytosol)
   Genes: HCW_RS03020

26. Hexadecanoyl-[acyl-carrier protein]:malonyl-CoA C-acyltransferase(decarboxylating, oxoacyl- and enoyl-reducing), EC 1.3.1.9, 2.3.1.86
   NADH + H+ + (2E)-Hexadecenoyl-[acp] → NAD + hexadecanoyl-acp  (cytosol)
   Genes: HCW_RS03020

27. Tetradecanoyl-[acyl-carrier protein]:malonyl-CoA C-acyltransferase(decarboxylating, oxoacyl- and enoyl-reducing), EC 1.3.1.9, 2.3.1.86
   NADH + 2 H+ + (2E)-Tetradecenoyl-[acp] → NAD + Myristoyl-ACP  (cytosol)
   Genes: HCW_RS03020

28. Hexanoyl-[acyl-carrier protein]:malonyl-CoA C-acyltransferase(decarboxylating, oxoacyl- and enoyl-reducing), EC 1.3.1.9, 2.3.1.86
   NADH + H+ + (2E)-Hexenoyl-[acp] → NAD + Hexanoyl-ACP  (cytosol)
   Genes: HCW_RS03020

Subsystem: Fatty acid biosynthesis